Vitamin B6 metabolism in Prevotella ruminicola (strain ATCC 19189 / JCM 8958 / 23)
Subsystem of Path2Models BMID000000141980, a genome-scale metabolic model of Prevotella ruminicola (strain ATCC 19189 / JCM 8958 / 23). It holds 16 reactions and 11 genes.
The model assigns no subsystems; reactions are grouped by the KEGG pathway of their KEGG reaction, so a group may be only a fragment of its pathway. Arrows are two-way because the pipeline did not curate directions.

reaction | equation | compartment | EC | gene rule | PMID
ATP:pyridoxal 5'-phosphotransferase | H(+) + pyridoxamine 5'-phosphate(1-) + ADP ⇌ ATP + pyridoxaminium(1+) | intracellular | 2.7.1.35 | PRU_RS13645 [PRU_2660] | -
pyridoxamine-5'-phosphate phosphohydrolase | H2O + pyridoxamine 5'-phosphate(1-) ⇌ pyridoxaminium(1+) + phosphate | intracellular | 3.1.3.74 | PRU_RS13645 [PRU_2660] | -
ATP:pyridoxine 5'-phosphotransferase | H(+) + pyridoxine 5'-phosphate(2-) + ADP ⇌ ATP + pyridoxine | intracellular | 2.7.1.-, 2.7.1.35 | PRU_RS13645 [PRU_2660] | -
pyridoxine-5'-phosphate phosphohydrolase | H2O + pyridoxine 5'-phosphate(2-) ⇌ pyridoxine + phosphate | intracellular | 3.1.3.74 | PRU_RS13645 [PRU_2660] | -
Pyridoxine 5-phosphate:oxygen oxidoreductase | dioxygen + pyridoxine 5'-phosphate(2-) ⇌ pyridoxal 5'-phosphate + hydrogen peroxide | intracellular | 1.4.3.5 | MetaCyc_GHX6_489_MONOMER or MetaCyc_GHX6_2504_MONOMER | -
Pyridoxal 5-phosphate synthase | H(+) + pyridoxal 5'-phosphate + 3 H2O + L-glutamate + phosphate ⇌ D-ribulose 5-phosphate(2-) + L-glutamine zwitterion + D-glyceraldehyde 3-phosphate | intracellular | 4.3.3.6 | pdxT [PRU_2768] or pdxS [PRU_2767] | -
ATP:pyridoxal 5'-phosphotransferase | H(+) + pyridoxal 5'-phosphate + ADP ⇌ ATP + pyridoxal | intracellular | 2.7.1.35 | PRU_RS13645 [PRU_2660] | -
pyridoxal-5'-phosphate phosphohydrolase | pyridoxal + phosphate ⇌ pyridoxal 5'-phosphate + H2O | intracellular | 3.1.3.74 | PRU_RS13645 [PRU_2660] | -
Pyridoxamine-5'-phosphate:oxygen oxidoreductase (deaminating) | H2O + pyridoxamine 5'-phosphate(1-) + dioxygen ⇌ NH4(+) + pyridoxal 5'-phosphate + hydrogen peroxide | intracellular | 1.4.3.5 | MetaCyc_GHX6_489_MONOMER or MetaCyc_GHX6_2504_MONOMER | -
pyridoxine 5'-phosphate synthase | H(+) + 2 H2O + pyridoxine 5'-phosphate(2-) + phosphate ⇌ 3-ammonio-2-oxopropyl phosphate(1-) + 1-deoxy-D-xylulose 5-phosphate(2-) | intracellular | 2.6.99.2 | - | -
R07406 | 2 H(+) + (2S)-2-amino-3-oxo-4-(phosphonatooxy)butanoate ⇌ 3-ammonio-2-oxopropyl phosphate(1-) + CO(2) | intracellular | 1.1.1.262 | - | -
O-Phospho-4-hydroxy-L-threonine phospho-lyase (adding water) | H2O + 4-(phosphonooxy)-L-threonine ⇌ 4-hydroxy-L-threonine + phosphate | intracellular | 4.2.3.1 | thrC [PRU_1018] | -
NAD-dependent threonine 4-phosphate dehydrogenase | 2 H(+) + NADH(2-) + (2S)-2-amino-3-oxo-4-(phosphonatooxy)butanoate ⇌ 4-(phosphonooxy)-L-threonine + NAD(+) | intracellular | 1.1.1.262 | PRU_RS08090 [PRU_1561] | -
4-phospho-D-erythronate:NAD+ 2-oxidoreductase | H(+) + NADH(2-) + (R)-3-hydroxy-2-oxo-4-(phosphonatoooxy)butanoate ⇌ 4-O-phosphonato-D-erythronate(3-) + NAD(+) | intracellular | 1.1.1.290 | MetaCyc_GHX6_1000_MONOMER | -
D-erythrose 4-phosphate:NAD+ oxidoreductase | H2O + D-erythrose 4-phosphate(2-) + NAD(+) ⇌ 2 H(+) + NADH(2-) + 4-O-phosphonato-D-erythronate(3-) | intracellular | 1.2.1.72 | MetaCyc_GHX6_1618_MONOMER | -
O-Phospho-4-hydroxy-L-threonine:2-oxoglutarate aminotransferase | 2-oxoglutarate + 4-(phosphonooxy)-L-threonine ⇌ (R)-3-hydroxy-2-oxo-4-(phosphonatoooxy)butanoate + L-glutamate | intracellular | 2.6.1.52 | serC [PRU_1038] or MetaCyc_GHX6_1002_MONOMER | -

Genes: pdxT, pdxS, PRU_RS13645, thrC, PRU_RS08090, serC, MetaCyc_GHX6_1002_MONOMER, MetaCyc_GHX6_489_MONOMER, MetaCyc_GHX6_2504_MONOMER, MetaCyc_GHX6_1000_MONOMER, MetaCyc_GHX6_1618_MONOMER